Path2Models BMID000000142011: Carbon fixation in photosynthetic organisms
Organism: Herbaspirillum seropedicae (strain SmR1)
19 reactions and 37 genes.
The model assigns no subsystems; reactions are grouped by the KEGG pathway of their KEGG reaction, so a group may be only a fragment of its pathway. Arrows are two-way because the pipeline did not curate directions.

1. D-fructose-1,6-bisphosphate D-glyceraldehyde-3-phosphate-lyase (glycerone-phosphate-forming), EC 4.1.2.13
   D-fructofuranose 1,6-bisphosphate(4-) ⇌ D-glyceraldehyde 3-phosphate + glycerone phosphate  (intracellular)
   Genes: Hsero_0672 or MetaCyc_GCTT_672_MONOMER

2. D-glyceraldehyde-3-phosphate:NAD+ oxidoreductase (phosphorylating), EC 1.2.1.12, 1.2.1.13, 1.2.1.59
   H(+) + NADH(2-) + 3-phosphonato-D-glyceroyl phosphate(4-) ⇌ D-glyceraldehyde 3-phosphate + NAD(+) + phosphate  (intracellular)
   Genes: Hsero_1417 or MetaCyc_GCTT_1417_MONOMER

3. D-glyceraldehyde-3-phosphate aldose-ketose-isomerase, EC 5.3.1.1
   glycerone phosphate ⇌ D-glyceraldehyde 3-phosphate  (intracellular)
   Genes: Hsero_1765 or MetaCyc_GCTT_1765_MONOMER

4. Sedoheptulose-7-phosphate:D-glyceraldehyde-3-phosphate glycolaldehyde transferase, EC 2.2.1.1
   sedoheptulose 7-phosphate(2-) + D-glyceraldehyde 3-phosphate ⇌ D-xylulose 5-phosphate(2-) + D-ribose 5-phosphate  (intracellular)
   Genes: Hsero_0303 or Hsero_0304 or Hsero_0506 or Hsero_1105 or Hsero_1106 or Hsero_1415 or MetaCyc_GCTT_303_MONOMER or MetaCyc_GCTT_304_MONOMER or MetaCyc_GCTT_506_MONOMER or MetaCyc_GCTT_1105_MONOMER or MetaCyc_GCTT_1106_MONOMER or MetaCyc_GCTT_1415_MONOMER

5. D-ribose-5-phosphate aldose-ketose-isomerase, EC 5.3.1.20, 5.3.1.6
   D-ribulose 5-phosphate(2-) ⇌ D-ribose 5-phosphate  (intracellular)
   Genes: Hsero_3462 or MetaCyc_GCTT_3462_MONOMER

6. D-Ribulose-5-phosphate 3-epimerase, EC 5.1.3.1
   D-xylulose 5-phosphate(2-) ⇌ D-ribulose 5-phosphate(2-)  (intracellular)
   Genes: Hsero_3890 or MetaCyc_GCTT_3890_MONOMER

7. D-Fructose 6-phosphate:D-glyceraldehyde-3-phosphate glycolaldehyde transferase, EC 2.2.1.1
   D-xylulose 5-phosphate(2-) + D-erythrose 4-phosphate(2-) ⇌ D-glyceraldehyde 3-phosphate + beta-D-fructofuranose 6-phosphate(2-)  (intracellular)
   Genes: Hsero_0303 or Hsero_0304 or Hsero_0506 or Hsero_1105 or Hsero_1106 or Hsero_1415 or MetaCyc_GCTT_303_MONOMER or MetaCyc_GCTT_304_MONOMER or MetaCyc_GCTT_506_MONOMER or MetaCyc_GCTT_1105_MONOMER or MetaCyc_GCTT_1106_MONOMER or MetaCyc_GCTT_1415_MONOMER

8. D-glyceraldehyde-3-phosphate:NADP+ oxidoreductase (phosphorylating), EC 1.2.1.13, 1.2.1.59
   H(+) + 3-phosphonato-D-glyceroyl phosphate(4-) + NADPH ⇌ NADP(+) + D-glyceraldehyde 3-phosphate + phosphate  (intracellular)
   Genes: Hsero_1417

9. (S)-Malate:NADP+ oxidoreductase(oxaloacetate-decarboxylating), EC 1.1.1.38, 1.1.1.39, 1.1.1.40, 4.1.1.3
   CO(2) + pyruvate + NADPH ⇌ NADP(+) + (S)-malate  (intracellular)
   Genes: Hsero_1145 or Hsero_3360 or MetaCyc_GCTT_1145_MONOMER or MetaCyc_GCTT_3360_MONOMER

10. (S)-malate:NAD+ oxidoreductase, EC 1.1.1.299, 1.1.1.37, 1.1.1.38
   H(+) + NADH(2-) + oxaloacetate ⇌ NAD(+) + (S)-malate  (intracellular)
   Genes: Hsero_2976 or MetaCyc_GCTT_2976_MONOMER

11. (S)-malate:NAD+ oxidoreductase (decarboxylating), EC 1.1.1.38, 1.1.1.39, 1.1.1.40, 4.1.1.3
   NAD(+) + (S)-malate ⇌ NADH(2-) + CO(2) + pyruvate  (intracellular)
   Genes: Hsero_1145 or Hsero_3360 or MetaCyc_GCTT_1145_MONOMER

12. phosphate:oxaloacetate carboxy-lyase (adding phosphate;phosphoenolpyruvate-forming), EC 4.1.1.31
   H(+) + oxaloacetate + phosphate ⇌ CO(2) + H2O + phosphoenolpyruvate  (intracellular)
   Genes: Hsero_2925 or Hsero_4312

13. ATP:oxaloacetate carboxy-lyase (transphosphorylating;phosphoenolpyruvate-forming), EC 4.1.1.49
   CO(2) + ADP + phosphoenolpyruvate ⇌ ATP + oxaloacetate  (intracellular)
   Genes: Hsero_2925 or Hsero_4312

14. (S)-malate:NADP+ oxidoreductase, EC 1.1.1.299, 1.1.1.82
   H(+) + oxaloacetate + NADPH ⇌ NADP(+) + (S)-malate  (intracellular)
   Genes: Hsero_2976

15. L-Aspartate:2-oxoglutarate aminotransferase, EC 2.6.1.1
   oxaloacetate + L-glutamate ⇌ 2-oxoglutarate + L-aspartate(1-)  (intracellular)
   Genes: Hsero_2093 or MetaCyc_GCTT_3583_MONOMER or MetaCyc_GCTT_2093_MONOMER

16. L-Alanine:2-oxoglutarate aminotransferase, EC 2.6.1.2
   pyruvate + L-glutamate ⇌ 2-oxoglutarate + L-alanine zwitterion  (intracellular)
   Genes: Hsero_2093

17. D-Fructose-1,6-bisphosphate 1-phosphohydrolase, EC 3.1.3.11
   H2O + D-fructofuranose 1,6-bisphosphate(4-) ⇌ beta-D-fructofuranose 6-phosphate(2-) + phosphate  (intracellular)
   Genes: Hsero_3549 or MetaCyc_GCTT_3549_MONOMER

18. Sedoheptulose 1,7-bisphosphate D-glyceraldehyde-3-phosphate-lyase, EC 4.1.2.-, 4.1.2.13
   D-erythrose 4-phosphate(2-) + glycerone phosphate ⇌ sedoheptulose 1,7-bisphosphate(4-)  (intracellular)
   Genes: Hsero_0672

19. ATP:3-phospho-D-glycerate 1-phosphotransferase, EC 2.7.2.3
   3-phosphonato-D-glyceroyl phosphate(4-) + ADP ⇌ 3-phospho-D-glycerate + ATP  (intracellular)
   Genes: Hsero_0670 or MetaCyc_GCTT_670_MONOMER

Genes: Hsero_0672, MetaCyc_GCTT_672_MONOMER, Hsero_1417, MetaCyc_GCTT_1417_MONOMER, Hsero_1765, MetaCyc_GCTT_1765_MONOMER, Hsero_3549, MetaCyc_GCTT_3549_MONOMER, Hsero_0670, MetaCyc_GCTT_670_MONOMER, Hsero_2976, MetaCyc_GCTT_2976_MONOMER, Hsero_0303, Hsero_0304, Hsero_0506, Hsero_1105, Hsero_1106, Hsero_1415, MetaCyc_GCTT_303_MONOMER, MetaCyc_GCTT_304_MONOMER, MetaCyc_GCTT_506_MONOMER, MetaCyc_GCTT_1105_MONOMER, MetaCyc_GCTT_1106_MONOMER, MetaCyc_GCTT_1415_MONOMER, Hsero_3462, MetaCyc_GCTT_3462_MONOMER, Hsero_3890, MetaCyc_GCTT_3890_MONOMER, Hsero_2093, Hsero_2925, Hsero_4312, Hsero_1145, Hsero_3360, MetaCyc_GCTT_1145_MONOMER, MetaCyc_GCTT_3360_MONOMER, MetaCyc_GCTT_3583_MONOMER, MetaCyc_GCTT_2093_MONOMER